Ascorbate and aldarate metabolism in Acinetobacter baumannii Naval 57
Subsystem of AGORA2 Acinetobacter baumannii Naval 57, a genome-scale metabolic model of Acinetobacter baumannii Naval 57, version 2.01. It holds 5 reactions and 4 genes.

1. L-Arabinonate hydro-lyase, EC 4.2.1.25
   L-Arabinonate ⇌ 2-Dehydro-3-deoxy-L-pentonate + H2O  (cytosol)
   Genes: ACINNAV57_RS18895
   MetaNetX MNXR7632

2. galactarate dehydratase, EC 4.2.1.42
   D-Galactarate → 5-Dehydro-4-deoxy-D-glucarate + H2O  (cytosol)
   Genes: ACINNAV57_RS19380
   MetaNetX MNXR2498

3. 5-Dehydro-4-deoxy-D-glucarate hydro-lyase (decarboxylating), irreversible
   5-Dehydro-4-deoxy-D-glucarate + H+ → 2,5-Dioxopentanoate + CO2 + H2O  (cytosol)
   Genes: ACINNAV57_RS19365

4. glucarate dehydratase, EC 4.2.1.40
   D-glucarate(2-) → 5-Dehydro-4-deoxy-D-glucarate + H2O  (cytosol)
   Genes: ACINNAV57_RS19370
   MetaNetX MNXR2675

5. D-glucarate hydro-lyase, EC 4.2.1.40
   D-glucarate(2-) → 2-Dehydro-3-deoxy-D-glucarate + H2O  (cytosol)
   Genes: ACINNAV57_RS19370
   MetaNetX MNXR17798

Genes: ACINNAV57_RS18895, ACINNAV57_RS19365, ACINNAV57_RS19380, ACINNAV57_RS19370